Bile acid recycling in Homo sapiens
Subsystem of blankName (saracardoso/Metabolic_Models), a genome-scale metabolic model of Homo sapiens. It holds 33 reactions and 16 genes.

reaction | equation | compartment | EC | gene rule | PMID
MAR01847 | H2O + sulfoglycolithocholate -> glycolithocholate + H+ + sulfate | cytosol | 3.1.6.2 | STS | 1606923, 10049998 Closed in the default model.
MAR01848 | AMP + choloyl-CoA + PPi <-> ATP + cholate + CoA | endoplasmic reticulum | 6.2.1.7 | SLC27A5 or SLC27A2 | 10749848, 10884298, 438652
MAR01875 | cholate [extracellular] + GSH [cytosol] + HCO3- [cytosol] <-> cholate [cytosol] + GSH [extracellular] + HCO3- [extracellular] | several | - | SLC7A9 or SLCO1A2 or SLCO1B3 | 11076394, 11076396, 14579113
MAR01881 | cholate [extracellular] + HCO3- [cytosol] + S-glutathionyl-2-4-dinitrobenzene [cytosol] <-> cholate [cytosol] + HCO3- [extracellular] + S-glutathionyl-2-4-dinitrobenzene [extracellular] | several | - | SLC7A9 or SLCO1A2 or SLCO1B3 | 11076394, 11076396, 14579113
MAR01885 | glycocholate [extracellular] + HCO3- [cytosol] + S-glutathionyl-ethacrynic acid [cytosol] <-> glycocholate [cytosol] + HCO3- [extracellular] + S-glutathionyl-ethacrynic acid [extracellular] | several | - | SLC7A9 or SLCO1A2 or SLCO1B3 | 11076394, 11076396, 14579113
MAR01868 | ATP [cytosol] + glycocholate [cytosol] + H2O [cytosol] -> ADP [cytosol] + glycocholate [extracellular] + H+ [cytosol] + Pi [cytosol] | several | - | ABCB11 or ABCC3 or ABCC4 or SLC51A or SLC51B or ABCC11 | 12663868, 17404808, 11076396 Closed in the default model.
MAR01862 | glycocholate [extracellular] + Na+ [extracellular] -> glycocholate [cytosol] + Na+ [cytosol] | several | - | SLC10A1 or SLC10A2 | 15297262 Closed in the default model.
MAR01863 | glycocholate [extracellular] + 2 Na+ [extracellular] -> glycocholate [cytosol] + 2 Na+ [cytosol] | several | - | SLC10A1 or SLC10A2 | 11076396, 11819755, 17404808, 6384004 Closed in the default model.
MAR01876 | glycocholate [extracellular] + GSH [cytosol] + HCO3- [cytosol] -> glycocholate [cytosol] + GSH [extracellular] + HCO3- [extracellular] | several | - | SLC7A9 or SLCO1A2 or SLCO1B3 | 11076394, 11076396, 14579113 Closed in the default model.
MAR01886 | chenodiol [extracellular] + glutathionyl-leukotriene C4 [cytosol] + HCO3- [cytosol] <-> chenodiol [cytosol] + glutathionyl-leukotriene C4 [extracellular] + HCO3- [extracellular] | several | - | SLC7A9 or SLCO1A2 or SLCO1B3 | 11076394, 11076396, 14579113
MAR01853 | ATP [cytosol] + chenodiol [cytosol] + H2O [cytosol] -> ADP [cytosol] + chenodiol [extracellular] + H+ [cytosol] + Pi [cytosol] | several | - | ABCC2 or ABCC1 | 14716480, 15209530, 15297262 Closed in the default model.
MAR01864 | chenodiol [extracellular] + 2 Na+ [extracellular] -> chenodiol [cytosol] + 2 Na+ [cytosol] | several | - | SLC10A1 or SLC10A2 | 11076396, 11819755, 17404808, 6384004 Closed in the default model.
MAR01888 | chenodiol [extracellular] + HCO3- [cytosol] + S-glutathionyl-ethacrynic acid [cytosol] <-> chenodiol [cytosol] + HCO3- [extracellular] + S-glutathionyl-ethacrynic acid [extracellular] | several | - | SLC7A9 or SLCO1A2 or SLCO1B3 | 11076394, 11076396, 14579113
MAR01887 | chenodiol [extracellular] + HCO3- [cytosol] + S-glutathionyl-2-4-dinitrobenzene [cytosol] -> chenodiol [cytosol] + HCO3- [extracellular] + S-glutathionyl-2-4-dinitrobenzene [extracellular] | several | - | SLC7A9 or SLCO1A2 or SLCO1B3 | 11076394, 11076396, 14579113 Closed in the default model.
MAR01883 | glutathionyl-leukotriene C4 [cytosol] + glycocholate [extracellular] + HCO3- [cytosol] -> glutathionyl-leukotriene C4 [extracellular] + glycocholate [cytosol] + HCO3- [extracellular] | several | - | SLC7A9 or SLCO1A2 or SLCO1B3 | 11076394, 11076396, 14579113 Closed in the default model.
MAR01884 | glycocholate [extracellular] + HCO3- [cytosol] + S-glutathionyl-2-4-dinitrobenzene [cytosol] -> glycocholate [cytosol] + HCO3- [extracellular] + S-glutathionyl-2-4-dinitrobenzene [extracellular] | several | - | SLC7A9 or SLCO1A2 or SLCO1B3 | 11076394, 11076396, 14579113 Closed in the default model.
MAR01880 | cholate [extracellular] + glutathionyl-leukotriene C4 [cytosol] + HCO3- [cytosol] -> cholate [cytosol] + glutathionyl-leukotriene C4 [extracellular] + HCO3- [extracellular] | several | - | SLC7A9 or SLCO1A2 or SLCO1B3 | 11076394, 11076396, 14579113 Closed in the default model.
MAR01882 | cholate [extracellular] + HCO3- [cytosol] + S-glutathionyl-ethacrynic acid [cytosol] -> cholate [cytosol] + HCO3- [extracellular] + S-glutathionyl-ethacrynic acid [extracellular] | several | - | SLC7A9 or SLCO1A2 or SLCO1B3 | 11076394, 11076396, 14579113 Closed in the default model.
MAR01896 | ATP [cytosol] + bilirubin-bisglucuronoside [cytosol] + H2O [cytosol] -> ADP [cytosol] + bilirubin-bisglucuronoside [extracellular] + H+ [cytosol] + Pi [cytosol] | several | - | ABCC2 or ABCC1 or ABCC3 | 16983557, 16847695 Closed in the default model.
MAR01865 | 2 Na+ [extracellular] + taurocholate [extracellular] -> 2 Na+ [cytosol] + taurocholate [cytosol] | several | - | SLC10A1 or SLC10A2 | 11076396, 11819755, 17404808, 6384004 Closed in the default model.
MAR01870 | ATP [cytosol] + H2O [cytosol] + taurocholate [cytosol] -> ADP [cytosol] + H+ [cytosol] + Pi [cytosol] + taurocholate [extracellular] | several | - | ABCB11 or ABCC3 or ABCC4 or SLC51A or SLC51B or ABCC11 | 12663868, 17404808, 11076396 Closed in the default model.
MAR01877 | GSH [cytosol] + HCO3- [cytosol] + taurocholate [extracellular] -> GSH [extracellular] + HCO3- [extracellular] + taurocholate [cytosol] | several | - | SLC7A9 or SLCO1A2 or SLCO1B3 | 11076394, 11076396, 14579113 Closed in the default model.
MAR01889 | glutathionyl-leukotriene C4 [cytosol] + HCO3- [cytosol] + taurocholate [extracellular] -> glutathionyl-leukotriene C4 [extracellular] + HCO3- [extracellular] + taurocholate [cytosol] | several | - | SLC7A9 or SLCO1A2 or SLCO1B3 | 11076394, 11076396, 14579113 Closed in the default model.
MAR01890 | HCO3- [cytosol] + S-glutathionyl-2-4-dinitrobenzene [cytosol] + taurocholate [extracellular] -> HCO3- [extracellular] + S-glutathionyl-2-4-dinitrobenzene [extracellular] + taurocholate [cytosol] | several | - | SLC7A9 or SLCO1A2 or SLCO1B3 | 11076394, 11076396, 14579113 Closed in the default model.
MAR01891 | HCO3- [cytosol] + S-glutathionyl-ethacrynic acid [cytosol] + taurocholate [extracellular] -> HCO3- [extracellular] + S-glutathionyl-ethacrynic acid [extracellular] + taurocholate [cytosol] | several | - | SLC7A9 or SLCO1A2 or SLCO1B3 | 11076394, 11076396, 14579113 Closed in the default model.
MAR01866 | 2 Na+ [extracellular] + taurochenodeoxycholate [extracellular] -> 2 Na+ [cytosol] + taurochenodeoxycholate [cytosol] | several | - | SLC10A1 or SLC10A2 | 11076396, 11819755, 17404808, 6384004 Closed in the default model.
MAR01872 | ATP [cytosol] + H2O [cytosol] + taurochenodeoxycholate [cytosol] -> ADP [cytosol] + H+ [cytosol] + Pi [cytosol] + taurochenodeoxycholate [extracellular] | several | - | ABCB11 or ABCC1 or ABCC3 or ABCC4 or SLC51A or SLC51B | 12663868, 17404808, 11076396 Closed in the default model.
MAR01879 | GSH [cytosol] + HCO3- [cytosol] + taurochenodeoxycholate [extracellular] -> GSH [extracellular] + HCO3- [extracellular] + taurochenodeoxycholate [cytosol] | several | - | SLC7A9 or SLCO1A2 or SLCO1B3 | 11076394, 11076396, 14579113 Closed in the default model.
MAR01892 | glutathionyl-leukotriene C4 [cytosol] + HCO3- [cytosol] + taurochenodeoxycholate [extracellular] -> glutathionyl-leukotriene C4 [extracellular] + HCO3- [extracellular] + taurochenodeoxycholate [cytosol] | several | - | SLC7A9 or SLCO1A2 or SLCO1B3 | 11076394, 11076396, 14579113 Closed in the default model.
MAR01893 | HCO3- [cytosol] + S-glutathionyl-2-4-dinitrobenzene [cytosol] + taurochenodeoxycholate [extracellular] -> HCO3- [extracellular] + S-glutathionyl-2-4-dinitrobenzene [extracellular] + taurochenodeoxycholate [cytosol] | several | - | SLC7A9 or SLCO1A2 or SLCO1B3 | 11076394, 11076396, 14579113 Closed in the default model.
MAR01894 | HCO3- [cytosol] + S-glutathionyl-ethacrynic acid [cytosol] + taurochenodeoxycholate [extracellular] -> HCO3- [extracellular] + S-glutathionyl-ethacrynic acid [extracellular] + taurochenodeoxycholate [cytosol] | several | - | SLC7A9 or SLCO1A2 or SLCO1B3 | 11076394, 11076396, 14579113 Closed in the default model.
MAR01867 | glycochenodeoxycholate [extracellular] + 2 Na+ [extracellular] -> glycochenodeoxycholate [cytosol] + 2 Na+ [cytosol] | several | - | SLC10A1 or SLC10A2 | 11076396, 11819755, 17404808, 6384004 Closed in the default model.
MAR01874 | ATP [cytosol] + glycochenodeoxycholate [cytosol] + H2O [cytosol] -> ADP [cytosol] + glycochenodeoxycholate [extracellular] + H+ [cytosol] + Pi [cytosol] | several | - | ABCB11 or ABCC3 or ABCC4 or SLC51A or SLC51B | 12663868, 17404808, 11076396 Closed in the default model.

Genes: STS, SLC27A5, SLC27A2, ABCC2, ABCC1, SLC10A1, SLC10A2, ABCB11, ABCC3, ABCC4, SLC51A, SLC51B, ABCC11, SLC7A9, SLCO1A2, SLCO1B3